Miscellaneous in Brevibacterium linens BL2
Subsystem of AGORA 1.03 Brevibacterium linens BL2, a genome-scale metabolic model of Brevibacterium linens BL2. It holds 3 reactions and 3 genes.

1. Carboxylic Acid Dissociation (H2CO3D)
   CO2 + H2O <-> H+ + Bicarbonate  (cytosol)
   Genes: g.878.peg.1875

2. Inorganic Triphosphatase (PPA2), EC 3.6.1.25
   H2O + triphosphate(5-) -> H+ + phosphate + Diphosphate  (cytosol)

3. Peroxidase (Multiple Substrates) (PRDX), EC 1.11.1.21, 1.11.1.6, 1.11.1.7
   Hydrogen peroxide + methanol -> formaldehyde + 2 H2O  (cytosol)
   Genes: (g.878.peg.1594 or g.878.peg.1495) or g.878.peg.1594

Genes: g.878.peg.1875, g.878.peg.1594, g.878.peg.1495